Unassigned in Eubacterium rectale ERR1204052
Subsystem of AGORA2 Eubacterium rectale ERR1204052, a genome-scale metabolic model of Eubacterium rectale ERR1204052, version 2.01. It holds 4 reactions and 5 genes.

- H+ + Oxaloacetate → CO2 + Pyruvate in the cytosol. Oxaloacetate Decarboxylase (EC 1.1.1.38, 1.1.1.40, 4.1.1.-, 4.1.1.3), encoded by ERR1204052.contigs.RAST.CDS.683 or ERR1204052.contigs.RAST.CDS.685 or ERR1204052.contigs.RAST.CDS.684. KEGG R00219; MetaNetX MNXR102097.
- ATP + D-glycerate → 3-Phospho-D-glycerate + ADP + H+ in the cytosol. ATP:(R)-Glycerate 3-Phosphotransferase Ec:2.7.1.31, encoded by ERR1204052.contigs.RAST.CDS.2933. MetaNetX MNXR2756.
- Isocitrate + NADP+ ⇌ oxalatosuccinate(3-) + H+ + NADPH in the cytosol. Isocitrate:NADP+ Oxidoreductase (Decarboxylating) Ec:1.1.1.42, encoded by ERR1204052.contigs.RAST.CDS.3032. KEGG R01899; MetaNetX MNXR105340.
- oxalatosuccinate(3-) + H+ → 2-Oxoglutarate + CO2 in the cytosol. Oxalosuccinate:NADP+ Oxidoreductase (Decarboxylating) Ec:1.1.1.42, encoded by ERR1204052.contigs.RAST.CDS.3032. KEGG R00268; MetaNetX MNXR105305.

Genes: ERR1204052.contigs.RAST.CDS.683, ERR1204052.contigs.RAST.CDS.685, ERR1204052.contigs.RAST.CDS.684, ERR1204052.contigs.RAST.CDS.3032, ERR1204052.contigs.RAST.CDS.2933